Cysteine and methionine metabolism in Cutibacterium acnes SK137
Subsystem of 553199.9 (emmamglass/PATHGENN), a genome-scale metabolic model of Cutibacterium acnes SK137. It holds 19 reactions and 22 genes.
The model file names no subsystems; reactions are grouped by the subsystem or pathway that their identifiers have in BiGG, VMH, KEGG or MetaCyc, so a group may be only a fragment of its pathway.
The model names genes by KEGG entries, such as tez:BKM78_06195. These are probably homologs, not this organism's own genes.

- L-Cystine + H2O ⇌ Thiocysteine + NH3 + Pyruvate in the cytosol. L-Cystine L-Cysteine-Lyase (Deaminating) (EC 4.4.1.1, 4.4.1.8), encoded by tez:BKM78_06195 or fpe:Ferpe_0257.
- (2R)-2-azaniumyl-4-{[(2R)-2-azaniumyl-2-carboxylatoethyl]sulfanyl}butanoate + H2O → Homocysteine + NH3 + Pyruvate in the cytosol. Beta-cystathionase (EC 4.4.1.8), encoded by tez:BKM78_06195 or fpe:Ferpe_0257.
- Homocysteine + 5-Methyltetrahydrofolate ⇌ L-Methionine + Tetrahydrofolate in the cytosol. 5-Methyltetrahydrofolate:L-homocysteine S-methyltransferase (EC 2.1.1.13), encoded by daa:AKL17_2636.
- H2O + ATP + L-Methionine → Phosphate + PPi + S-Adenosyl-L-methionine + H+ in the cytosol. Methionine Adenosyltransferase (EC 2.5.1.6), encoded by pac:PPA1193.
- DNA cytosine + S-Adenosyl-L-methionine ⇌ DNA 5-methylcytosine + S-Adenosyl-homocysteine + H+ in the cytosol. DNA (cytosine-5-)-methyltransferase (EC 2.1.1.37), encoded by dsw:QR90_05065.
- H2O + S-Adenosyl-homocysteine ⇌ S-Ribosylhomocysteine + Adenine in the cytosol. S-Adenosyl-L-homocysteine homocysteinylribohydrolase (EC 3.2.2.9), encoded by pac:PPA1093.
- methylthioribose-1-phosphate + Adenine → 5-Methylthioadenosine + Phosphate in the cytosol. S-Methyl-5'-Thioadenosine:Phosphate S-Methyl-5-Thio-Alpha-D-Ribosyl-Transferase (EC 2.4.2.28), encoded by thef:E1B22_09150.
- H2O + 5-Methylthioadenosine ⇌ 5-Methylthio-D-ribose + Adenine in the cytosol. 5'-methylthioadenosine nucleosidase (EC 3.2.2.16, 3.2.2.9), encoded by pac:PPA1093.
- S-Adenosylmethioninamine + Putrescine ⇌ Spermidine + H+ + 5-Methylthioadenosine in the cytosol. Putrescine Aminopropyltransferase (EC 2.5.1.16), encoded by pig:EGT29_20385.
- Spermine + H+ + 5-Methylthioadenosine ⇌ Spermidine + S-Adenosylmethioninamine in the cytosol. S-Adenosylmethioninamine:Spermidine 3-Aminopropyltransferase (EC 2.5.1.16, 2.5.1.22), encoded by pig:EGT29_20385.
- S-Ribosylhomocysteine → N-(3-Oxododecanoyl)homoserine lactone + Homocysteine in the cytosol. S-(5-deoxy-D-ribos-5-yl)-L-homocysteine homocysteine-lyase[(4S)-4,5-dihydroxypentan-2,3-dione-forming] (EC 4.4.1.21), encoded by pcn:TIB1ST10_02300 or pak:HMPREF0675_3488.
- L-Serine ⇌ Dehydroalanine + H2O in the cytosol. L-Serine hydro-lyase (deaminating) (EC 4.3.1.17), encoded by pad:TIIST44_06720.
- L-Homoserine + Succinyl-CoA → O-Succinyl-L-homoserine + CoA in the cytosol. Homoserine O-Succinyltransferase (EC 2.3.1.46), encoded by pak:HMPREF0675_4282.
- Acetyl-CoA + L-Homoserine → O-Acetyl-L-homoserine + CoA in the cytosol. Acetyl-CoA:L-homoserine O-acetyltransferase (EC 2.3.1.31), encoded by pak:HMPREF0675_4282.
- 3-Mercaptolactate + NAD ⇌ Mercaptopyruvate + NADH + H+ in the cytosol. 3-Mercaptolactate:NAD+ oxidoreductase (EC 1.1.1.27), encoded by pak:HMPREF0675_3945 or pac:PPA1952 or pak:HMPREF0675_3011.
- Acetyl-CoA + L-Serine ⇌ O-Acetyl-L-serine + CoA in the cytosol. Serine Acetyltransferase (EC 2.3.1.30), encoded by hdl:HALDL1_12345 or mpl:Mpal_1220 or pak:HMPREF0675_4822.
- H2S + O-Acetyl-L-serine → Acetate + L-Cysteine in the cytosol. Cysteine Synthase (EC 2.5.1.47, 2.5.1.65), encoded by pac:PPA0963 or pfla:Pflav_073950.
- L-Cysteine + H2O → H2S + NH3 + Pyruvate + H+ in the cytosol. L-Cysteine Hydrogen-Sulfide-Lyase (Deaminating; Pyruvate-Forming) (EC 4.1.99.1, 4.4.1.1, 4.4.1.28), encoded by tez:BKM78_06195 or mfs:MFS40622_1642 or fpe:Ferpe_0257.
- (2R)-3-Sulfolactate + NAD ⇌ 3-Sulfopyruvate + NADH + H+ in the cytosol. (R)-2-hydroxyacid:NAD+ oxidoreductase (EC 1.1.1.272, 1.1.1.337), encoded by pak:HMPREF0675_4794.

Genes: tez:BKM78_06195, mfs:MFS40622_1642, fpe:Ferpe_0257, pad:TIIST44_06720, pcn:TIB1ST10_02300, pak:HMPREF0675_3488, pak:HMPREF0675_4282, pak:HMPREF0675_3945, pac:PPA1952, pak:HMPREF0675_3011, dsw:QR90_05065, hdl:HALDL1_12345, mpl:Mpal_1220, pak:HMPREF0675_4822, pac:PPA0963, pfla:Pflav_073950, pac:PPA1193, daa:AKL17_2636, pak:HMPREF0675_4794, thef:E1B22_09150, pac:PPA1093, pig:EGT29_20385